Path2Models BMID000000142397: Carbon fixation pathways in prokaryotes
Organism: Listeria monocytogenes SLCC7179
21 reactions and 32 genes.
The model assigns no subsystems; reactions are grouped by the KEGG pathway of their KEGG reaction, so a group may be only a fragment of its pathway. Arrows are two-way because the pipeline did not curate directions.

1. isocitrate hydro-lyase (cis-aconitate-forming), EC 4.2.1.3
   H2O + cis-aconitate(3-) <-> isocitrate(3-)  (intracellular)
   Genes: LMOSLCC7179_1615

2. Isocitrate:NADP+ oxidoreductase (decarboxylating), EC 1.1.1.42
   CO(2) + 2-oxoglutarate + NADPH <-> NADP(+) + isocitrate(3-)  (intracellular)
   Genes: LMOSLCC7179_1540

3. 3-oxopropanoate:NADP+ oxidoreductase (CoA-malonylating), EC 1.2.1.-, 1.2.1.18, 1.2.1.75
   H(+) + malonyl-CoA(5-) + NADPH <-> CoA + 3-oxopropanoate + NADP(+)  (intracellular)
   Genes: LMOSLCC7179_0371

4. 5,10-methylenetetrahydrofolate:NADP+ oxidoreductase, EC 1.5.1.5
   (6R)-5,10-methylenetetrahydrofolate + NADP(+) <-> (6R)-5,10-methenyltetrahydrofolate + NADPH  (intracellular)
   Genes: LMOSLCC7179_1330

5. 5,10-Methenyltetrahydrofolate 5-hydrolase (decyclizing), EC 3.5.4.9, 6.3.4.3
   H2O + (6R)-5,10-methenyltetrahydrofolate <-> H(+) + 10-formyltetrahydrofolate(2-)  (intracellular)
   Genes: LMOSLCC7179_1330

6. Formate:tetrahydrofolate ligase (ADP-forming), EC 3.5.4.9, 6.3.4.3
   ATP + formate + (6S)-5,6,7,8-tetrahydrofolate <-> 10-formyltetrahydrofolate(2-) + ADP + phosphate  (intracellular)
   Genes: LMOSLCC7179_1849 or LMOSLCC7179_1737 or LMOSLCC7179_1738

7. formate:NADP+ oxidoreductase, EC 1.2.1.2, 1.2.1.43
   formate + NADP(+) <-> CO(2) + NADPH  (intracellular)
   Genes: LMOSLCC7179_2499

8. pyruvate:ferredoxin 2-oxidoreductase (CoA-acetylating), EC 1.2.7.-, 1.2.7.1
   H(+) + CO(2) + reduced ferredoxin + acetyl-CoA(4-) <-> CoA + oxidized ferredoxin + pyruvate  (intracellular)
   Genes: LMOSLCC7179_1033 or LMOSLCC7179_1034 or LMOSLCC7179_1035 or LMOSLCC7179_1036 or LMOSLCC7179_1341 or LMOSLCC7179_1378 or LMOSLCC7179_1889 or LMOSLCC7179_0805

9. 2-oxoglutarate:ferredoxin oxidoreductase (decarboxylating), EC 1.2.7.3
   2 H(+) + CO(2) + 2 reduced ferredoxin + succinyl-CoA(5-) <-> CoA + 2 oxidized ferredoxin + 2-oxoglutarate  (intracellular)
   Genes: LMOSLCC7179_1036 or LMOSLCC7179_1341

10. Pyruvate:carbon-dioxide ligase (ADP-forming), EC 6.4.1.1
   pyruvate + ATP + bicarbonate <-> H(+) + oxaloacetate + ADP + phosphate  (intracellular)
   Genes: LMOSLCC7179_1053

11. acetyl-CoA:oxaloacetate C-acetyltransferase [(pro-S)-carboxymethyl-forming, ADP-phosphorylating], EC 2.3.3.8, 4.1.3.6
   CoA + citrate + ATP <-> acetyl-CoA(4-) + oxaloacetate + ADP + phosphate  (intracellular)
   Genes: LMOSLCC7179_1541

12. Acetate:CoA ligase (AMP-forming), EC 6.2.1.1
   diphosphate(3-) + AMP + acetyl-CoA(4-) <-> CoA + acetate + ATP  (intracellular)
   Genes: LMOSLCC7179_2692

13. ATP:acetate phosphotransferase, EC 2.7.2.1, 2.7.2.15
   acetyl phosphate(2-) + ADP <-> acetate + ATP  (intracellular)
   Genes: LMOSLCC7179_1135 or LMOSLCC7179_1555

14. Acetyl-CoA:acetyl-CoA C-acetyltransferase, EC 2.3.1.16, 2.3.1.9
   CoA + acetoacetyl-CoA(4-) <-> 2 acetyl-CoA(4-)  (intracellular)
   Genes: LMOSLCC7179_1386

15. acetyl-CoA:phosphate acetyltransferase, EC 2.3.1.8
   CoA + acetyl phosphate(2-) <-> acetyl-CoA(4-) + phosphate  (intracellular)
   Genes: LMOSLCC7179_2078

16. Acetyl-CoA:carbon-dioxide ligase (ADP-forming), EC 6.4.1.2
   H(+) + malonyl-CoA(5-) + ADP + phosphate <-> acetyl-CoA(4-) + ATP + bicarbonate  (intracellular)
   Genes: LMOSLCC7179_1326 or LMOSLCC7179_1327 or LMOSLCC7179_1546 or LMOSLCC7179_1547

17. ATP:pyruvate,phosphate phosphotransferase, EC 2.7.9.1
   pyruvate + ATP + phosphate <-> H(+) + diphosphate(3-) + AMP + phosphoenolpyruvate  (intracellular)
   Genes: LMOSLCC7179_1840

18. ATP:pyruvate,water phosphotransferase, EC 2.7.9.2
   H2O + pyruvate + ATP <-> 2 H(+) + AMP + phosphoenolpyruvate + phosphate  (intracellular)
   Genes: LMOSLCC7179_0399 or LMOSLCC7179_1544

19. citrate hydro-lyase (cis-aconitate-forming), EC 4.2.1.3, 4.2.1.4
   H2O + cis-aconitate(3-) <-> citrate  (intracellular)
   Genes: LMOSLCC7179_1615

20. Succinate:(acceptor) oxidoreductase, EC 1.3.5.1, 1.3.99.1
   H(+) + succinate(2-) + FAD <-> H(+) + FADH2 + fumarate(2-)  (intracellular)
   Genes: LMOSLCC7179_0341

21. (S)-malate hydro-lyase (fumarate-forming), EC 4.2.1.2
   H2O + fumarate(2-) <-> (S)-malate  (intracellular)
   Genes: LMOSLCC7179_2203

Genes: LMOSLCC7179_2692, LMOSLCC7179_2203, LMOSLCC7179_1615, LMOSLCC7179_1053, LMOSLCC7179_1386, LMOSLCC7179_2078, LMOSLCC7179_1135, LMOSLCC7179_1555, LMOSLCC7179_1540, LMOSLCC7179_1840, LMOSLCC7179_0399, LMOSLCC7179_1544, LMOSLCC7179_1326, LMOSLCC7179_1327, LMOSLCC7179_1546, LMOSLCC7179_1547, LMOSLCC7179_0371, LMOSLCC7179_0341, LMOSLCC7179_1330, LMOSLCC7179_1849, LMOSLCC7179_1737, LMOSLCC7179_1738, LMOSLCC7179_1033, LMOSLCC7179_1034, LMOSLCC7179_1035, LMOSLCC7179_1036, LMOSLCC7179_1341, LMOSLCC7179_1378, LMOSLCC7179_1889, LMOSLCC7179_0805, LMOSLCC7179_1541, LMOSLCC7179_2499